One subsystem of agita_genomic (mishakula-group/Dechloromonas_agitata_GSM), a genome-scale metabolic model of an organism or community that the file does not name: 5 reactions and 2 genes.
The model file names no subsystems; reactions are grouped by the subsystem or pathway that their identifiers have in BiGG, VMH, KEGG or MetaCyc, so a group may be only a fragment of its pathway.

- 3alpha,7alpha,24-Trihydroxy-5betaholestanoyl-CoA0 [agitata_c] + NAD0 [agitata_c] + 0.01 agitata_rxn03287_agitata_c0_agitata_c upper bound [fraction_reaction] <-> 3alpha,7alpha-Dihydroxy-5beta-24-oxocholestanoyl-CoA0 [agitata_c] + H+0 [agitata_c] + NADH0 [agitata_c] + 0.01 agitata_rxn03287_agitata_c0_agitata_c lower bound [fraction_reaction]. 3alpha,7alpha,24-trihydroxy-5beta-cholestanoyl-CoA:NAD+ oxidoreductase (EC 1.1.1.35), encoded by agitata_NZ_KI912532_1_2270363_2272231.
- 3alpha,7alpha,12alpha,24-Tetrahydroxy-5betaholestanoyl-CoA0 [agitata_c] + NAD0 [agitata_c] + 0.01 agitata_rxn03289_agitata_c0_agitata_c upper bound [fraction_reaction] <-> 3alpha,7alpha,12alpha-Trihydroxy-5beta-24-oxocholestanoyl-CoA0 [agitata_c] + H+0 [agitata_c] + NADH0 [agitata_c] + 0.01 agitata_rxn03289_agitata_c0_agitata_c lower bound [fraction_reaction]. 3alpha,7alpha,12alpha,24-tetrahydroxy-5beta-cholestanoyl-CoA:NAD+ oxidoreductase (EC 1.1.1.35), encoded by agitata_NZ_KI912532_1_2270363_2272231.
- (24R,25R)-3alpha,7alpha,12alpha,24-Tetrahydroxy-5betaholestan-26- oyl-CoA0 [agitata_c] + NAD0 [agitata_c] + 0.01 agitata_rxn15495_agitata_c0_agitata_c upper bound [fraction_reaction] <-> 3alpha,7alpha,12alpha-Trihydroxy-5beta-24-oxocholestanoyl-CoA0 [agitata_c] + H+0 [agitata_c] + NADH0 [agitata_c] + 0.01 agitata_rxn15495_agitata_c0_agitata_c lower bound [fraction_reaction]. 3alpha,7alpha,12alpha,24-tetrahydroxy-5beta-cholestanoyl-CoA:NAD+ oxidoreductase (EC 1.1.1.35), encoded by agitata_NZ_KI912532_1_2270363_2272231.
- (25R)-3alpha,7alpha,12alpha-Trihydroxy-5betaholestan-26-oyl-CoA0 [agitata_c] + 3 H+0 [agitata_c] + 0.01 agitata_rxn14311_agitata_c0_agitata_c upper bound [fraction_reaction] <-> (25S)-3alpha,7alpha,12alpha-Trihydroxy-5betaholestan-26-oyl-CoA0 [agitata_c] + 0.01 agitata_rxn14311_agitata_c0_agitata_c lower bound [fraction_reaction]. 3alpha,7alpha,12alpha-trihydroxy-5beta-cholestan-26-oyl-CoA 25-epimerase (EC 5.1.99.4), encoded by agitata_NZ_KI912532_1_578991_577975.
- (25R)-3alpha,7alpha-Dihydroxy-5betaholestanoyl-CoA0 [agitata_c] + 0.01 agitata_rxn14274_agitata_c0_agitata_c upper bound [fraction_reaction] <-> (25S)-3alpha,7alpha-Dihydroxy-5betaholestanoyl-CoA0 [agitata_c] + 0.01 agitata_rxn14274_agitata_c0_agitata_c lower bound [fraction_reaction]. 3alpha,7alpha-dihydroxy-5beta-cholestanoyl-CoA 25-epimerase (EC 5.1.99.4), encoded by agitata_NZ_KI912532_1_578991_577975.

Genes: agitata_NZ_KI912532_1_2270363_2272231, agitata_NZ_KI912532_1_578991_577975

Subsystem: Primary bile acid biosynthesis